Drug metabolism - other enzymes in Streptococcus sp. A12
Subsystem of 1759399.3 (emmamglass/PATHGENN), a genome-scale metabolic model of Streptococcus sp. A12. It holds 9 reactions and 9 genes.
The model file names no subsystems; reactions are grouped by the subsystem or pathway that their identifiers have in BiGG, VMH, KEGG or MetaCyc, so a group may be only a fragment of its pathway.
Identifiers like stra:ATM98_03555 are KEGG genes, often of other species, which seem to stand in for this genome's matching genes.

1. 5'-deoxy-5-fluorocytidine aminohydrolase (rxn11749_c), EC 3.5.4.5
   5'-Deoxy-5-fluorocytidine + H2O + H+ ⇌ Doxifluridine + NH3  (cytosol)
   Genes: stra:ATM98_03555 or sagp:V193_04415

2. 6-Methylthiopurine 5'-Monophosphate Ribonucleotide:Diphosphate Phospho-D-Ribosyltransferase (rxn11766_c), EC 2.4.2.8
   6-Methylmercaptopurine + PRPP ⇌ 6-Methylthioinosine-5'-monophosphate + PPi + H+  (cytosol)
   Genes: stra:ATM98_06985

3. 6-Thioinosine 5'-Monophosphate:Diphosphate Phospho-D-Ribosyltransferase (rxn11765_c), EC 2.4.2.8
   Mercaptopurine + PRPP ⇌ 6-Thioinosine 5'-monophosphate + PPi + H+  (cytosol)
   Genes: stra:ATM98_06985

4. 6-thioinosine 5'-monophosphate:NAD+ oxidoreductase (rxn11768_c), EC 1.1.1.205
   H2O + NAD + 6-Thioinosine 5'-monophosphate ⇌ 6-Thioxanthine 5'-monophosphate + NADH + H+  (cytosol)
   Genes: stra:ATM98_06870 or bfr:BF4075

5. 6-Thioxanthine 5'-Monophosphate:L-Glutamine Amido-Ligase (Amp-Forming) (rxn11772_c), EC 6.3.5.2
   6-Thioxanthine 5'-monophosphate + H2O + ATP + L-Glutamine ⇌ 6-Thioguanosine monophosphate + PPi + AMP + L-Glutamate + 3 H+  (cytosol)
   Genes: stra:ATM98_02500

6. 6-Thioguanosine Monophosphate:Diphosphate Phospho-D-Ribosyltransferase (rxn11773_c), EC 2.4.2.8
   Thioguanine + PRPP ⇌ 6-Thioguanosine monophosphate + PPi + H+  (cytosol)
   Genes: stra:ATM98_06985

7. ATP:5-fluorodeoxyuridine 5'-phosphotransferase (rxn11761_c), EC 2.7.1.21
   Floxuridine + ATP ⇌ 5-Fluorodeoxyuridine monophosphate + ADP + H+  (cytosol)
   Genes: stra:ATM98_02555

8. 5-fluorouridine:phosphate alpha-D-ribosyltransferase (rxn11757_c), EC 2.4.2.3
   5-FU + Ribose 1-phosphate → 5-Fluorouridine + Phosphate  (cytosol)
   Genes: spoa:EQM13_03920

9. ATP:5-fluorouridine 5'-phosphotransferase (rxn11760_c), EC 2.7.1.48
   5-Fluorouridine + ATP ⇌ 5-Fluorouridine monophosphate + ADP + H+  (cytosol)
   Genes: stra:ATM98_01525